Streptomycin biosynthesis in Lacticaseibacillus paracasei subsp. paracasei
Subsystem of Lactobacillus paracasei subsp. paracasei CNCM I-4648 (Tjmoutinho/Lactobacillus), a genome-scale metabolic model of Lacticaseibacillus paracasei subsp. paracasei. It holds 4 reactions and 5 genes.
The model file names no subsystems; reactions are grouped by the subsystem or pathway that their identifiers have in BiGG, VMH, KEGG or MetaCyc, so a group may be only a fragment of its pathway.

- dTDPglucose → H2O + dTDP-4-oxo-6-deoxy-D-glucose in the cytosol. dTDPglucose 4,6-hydro-lyase (EC 4.2.1.46), encoded by 1256215_._3_._peg_._211 or 1256215_._3_._peg_._2769.
- H2O + Inositol 3-phosphate → Phosphate + L-Inositol in the cytosol. 1D-myo-Inositol 3-phosphate phosphohydrolase (EC 3.1.3.25), encoded by 1256215_._3_._peg_._2267.
- NAD + L-Inositol ⇌ NADH + H+ + 2-Inosose in the cytosol. myo-Inositol:NAD+ 2-oxidoreductase (EC 1.1.1.18), encoded by 1256215_._3_._peg_._1394.
- ATP + Streptomycin ⇌ ADP + Streptomycin 6-phosphate in the cytosol. ATP:streptomycin 6-phosphotransferase (EC 2.7.1.72), encoded by 1256215_._3_._peg_._2593.

Genes: 1256215_._3_._peg_._211, 1256215_._3_._peg_._2769, 1256215_._3_._peg_._1394, 1256215_._3_._peg_._2267, 1256215_._3_._peg_._2593